Carbohydrates and related molecules in an organism or community that the file does not name
Subsystem of SRR9206068.asm1 (Gibbons-Lab/2021_microbiome_course_data), a genome-scale metabolic model of an organism or community that the file does not name. It holds 6 reactions and 5 genes.
The model file names no subsystems; reactions are grouped by the subsystem or pathway that their identifiers have in BiGG, VMH, KEGG or MetaCyc, so a group may be only a fragment of its pathway.

1. Arabinose reductase, EC 1.1.1.2, 1.1.1.21
   L-Arabinose + H+ + NADPH <=> L Arabinitol + NADP+  (cytosol)
   Genes: k141_43_631

2. Glyoxalate carboligase, EC 4.1.1.47
   2 Glyoxylate + H+ => 2 Hydroxy 3 oxopropanoate + CO2  (cytosol)
   Genes: k141_42_42

3. 2 hydroxy 3 oxopropionate reductase  NAD, EC 1.1.1.60
   (R)-Glycerate + NAD+ <=> 2 Hydroxy 3 oxopropanoate + H+ + NADH  (cytosol)

4. Inositol catabolic reactions  lumped
   2-Inosose + ATP => ADP + Dihydroxyacetone phosphate + 2 H+ + Malonate semialdehyde  (cytosol)
   Genes: k141_15_377 and k141_38_41

5. B phosphoglucomutase, EC 5.4.2.6
   Beta D glucose 6 phosphate <=> Beta D Glucose 1 phosphate  (cytosol)

6. Succinate dehydrogenase
   FADH2 [cytosol] + 2 H+ [extracellular space] + Menaquinone 7 [cytosol] => FAD [cytosol] + 2 H+ [cytosol] + Menaquinol 7 [cytosol]
   Genes: k141_53_72